Beta-alanine metabolism in Escherichia coli KTE179
Subsystem of AGORA2 Escherichia coli KTE179, a genome-scale metabolic model of Escherichia coli KTE179, version 2.01. It holds 8 reactions and 19 genes.

1. Aminobutyraldehyde Dehydrogenase (ABUTD), EC 1.2.1.-, 1.2.1.19, 1.2.1.3
   4-Aminobutanal + H2O + NAD+ -> 4-Aminobutanoate + 2 H+ + NADH  (cytosol)
   Genes: (WP_001350830.1 or WP_000997839.1 or WP_001075686.1 or WP_000115979.1 or WP_000153502.1) or WKW_RS16795 or (WKW_RS06160 or WP_001289178.1 or WP_000799949.1) or WKW_RS16905

2. 4-Aminobutyraldehyde:nad[c]+ oxidoreductase (ABUTR), EC 1.2.1.3
   4-Aminobutanal + H2O + NADP+ <-> 4-Aminobutanoate + 2 H+ + NADPH  (cytosol)
   Genes: WP_001075686.1 or WP_000997839.1 or WP_001350830.1 or WP_000153502.1 or WP_000115979.1

3. Aspartate 1-Decarboxylase (ASP1DC), EC 4.1.1.11, 4.1.1.15
   L-aspartate + H+ -> beta-alanine + CO2  (cytosol)
   Genes: 1169403.3.123.peg

4. beta-Alanyl-N(pai)-methyl-L-histidine hydrolase (BAMHH)
   Anserine + H2O <-> 3-Methylhistidine + beta-alanine  (cytosol)
   Genes: WP_000444545.1

5. N-(D-1-carboxyethyl)-beta-alanine:NAD+ oxidoreductase(beta-alanine-forming) (CEBALAOR)
   beta-Alanopine + H2O + NAD+ <-> beta-alanine + H+ + NADH + Pyruvate  (cytosol)
   Genes: WP_000624375.1 or WKW_RS23740

6. N-Acetyl-beta-alanine amidohydrolase (NABALAAH)
   H2O + N-Acetyl-beta-alanine <-> Acetate + beta-alanine  (cytosol)
   Genes: WP_001298321.1 or WP_000271154.1 or WKW_RS20590

7. beta-Alanyl-CoA cmmonia-lyase (BACOAAL)
   beta-Alanyl-CoA <-> H+ + Ammonium + acryloyl-CoA(4-)  (cytosol)
   Genes: WP_001230079.1 or WKW_RS03390

8. Beta-Aminopropion Aldehyde:NAD+ Oxidoreductase (BAMPPALDOX)
   beta-Aminopropion aldehyde + H2O + NAD+ -> beta-alanine + 2 H+ + NADH  (cytosol)
   Genes: (WP_001350830.1 or WP_001075686.1 or WP_000997839.1 or WP_000115979.1 or WP_000153502.1) or WKW_RS16905

Genes: WP_001350830.1, WP_000997839.1, WP_001075686.1, WP_000115979.1, WP_000153502.1, WKW_RS16795, WKW_RS06160, WP_001289178.1, WP_000799949.1, WKW_RS16905, 1169403.3.123.peg, WP_001230079.1, WKW_RS03390, WP_000444545.1, WP_000624375.1, WKW_RS23740, WP_001298321.1, WP_000271154.1, WKW_RS20590